AGORA2 Leptotrichia wadei DSM 19758: Butanoate metabolism
Organism: Leptotrichia wadei DSM 19758
3 reactions and 5 genes.
Reactions are grouped by the subsystem they have in other AGORA2 strains.

reaction | equation | compartment | EC | gene rule | PMID
BTDD_RR: R R butanediol dehydrogenase | R R 2 3 Butanediol + NAD+ <=> (R)-Acetoin + H+ + NADH | cytoplasm | 1.1.1.4 | B055_RS0102295 | -
ACTNDH: acetoin dehydrogenase complex | (R)-Acetoin + CoA + NAD+ <=> Acetaldehyde + Acetyl-CoA + H+ + NADH | cytoplasm | 2.3.1.190 | B055_RS0109550 and B055_RS0109535 and B055_RS0109545 and B055_RS0109540 | -
SBTDOX: (S,S)-Butane-2,3-diol:NAD+ oxidoreductase | (S,S)-2,3-Butanediol + NAD+ <=> (S)-Acetoin + H+ + NADH | cytoplasm | 1.1.1.76 | B055_RS0102295 | -

Genes: B055_RS0109550, B055_RS0109535, B055_RS0109545, B055_RS0109540, B055_RS0102295